L-lysine biosynthesis V in an organism or community that the file does not name
Subsystem of myb71 (jotech/gapseq), a genome-scale metabolic model of an organism or community that the file does not name. It holds 3 reactions and 7 genes.

1. cis-(homo)2aconitate hydrolase (rxn10468_c0), EC 2.1.1.71
   H2O + cis-(homo)2aconitate <=> (-)threo-iso(homo)2citrate  (cytosol)
   Genes: MYb71_1_2675

2. L-2-Aminoadipate:2-oxoglutarate aminotransferase (rxn01423_c0), EC 2.6.1.39
   2-Oxoglutarate + L-2-Aminoadipate <=> L-Glutamate + 2-Oxoadipate  (cytosol)
   Genes: MYb71_1_1695 or MYb71_1_1817 or MYb71_2_1224 or MYb71_2_759

3. LysW-gamma-L-lysine:2-oxoglutarate 6-aminotransferase (rxn16620_c0), EC 2.6.1.118
   L-Glutamate + C-terminal-L-glutamyl-gamma-L-alpha-aminoadipate semialdehyde(2-) <=> 2-Oxoglutarate + C-terminal-gamma-L-glutamyl-L-lysine group  (cytosol)
   Genes: MYb71_1_329 or MYb71_3_57

Genes: MYb71_1_1695, MYb71_1_1817, MYb71_2_1224, MYb71_2_759, MYb71_1_2675, MYb71_1_329, MYb71_3_57